One subsystem of MGYG000314508.gff (ParkinsonLab/ChickenGIT_modeling), a genome-scale metabolic model of an organism or community that the file does not name: 4 reactions and 3 genes.
The model file names no subsystems; reactions are grouped by the subsystem or pathway that their identifiers have in BiGG, VMH, KEGG or MetaCyc, so a group may be only a fragment of its pathway.

- H2O [cytosol] + ATP [cytosol] + Cu2+ [cytosol] => Phosphate [cytosol] + H+ [cytosol] + ADP [cytosol] + Cu2+ [extracellular space]. Copper-transporting ATPase (EC 3.6.3.-, 3.6.3.4, 3.A.3.-.-), encoded by MGYG000314508_17_10854_8674 or MGYG000314508_17_13268_11214.
- H2O [cytosol] + ATP [cytosol] + Zn2+ [cytosol] => Phosphate [cytosol] + H+ [cytosol] + ADP [cytosol] + Zn2+ [extracellular space]. Zn2+-exporting ATPase (EC 3.6.3.5, 7.2.2.j), encoded by MGYG000314508_11_16828_18627 or MGYG000314508_17_10854_8674 or MGYG000314508_17_13268_11214.
- Zn2+ [cytosol] + 2 H+ [extracellular space] <=> 2 H+ [cytosol] + Zn2+ [extracellular space]. zinc (Zn+2) transport out via proton antiport (periplasm), no gene assigned.
- H+ [cytosol] + 2 Cl- [extracellular space] <=> H+ [extracellular space] + 2 Cl- [cytosol]. Chloride/proton antiport, no gene assigned.

Subsystem: Inorganic Ion Transport and Metabolism